model_EMatrix_LB_no_low (opencobra/cobratoolbox): Reactions with no subsystem (part 12 of 85)
Organism: an organism or community that the file does not name
12155 reactions.

2489. tl_elo_b0144_18_rib2
   5508 H2O + rib_70_elo1_b0144_18_cplx -> 5508 EF-G.GDP + 5508 EF-Tu.GDP + 342 ala1_tRNA + 198 ala2_tRNA + 306 arg1_tRNA + 18 argW_tRNA + 72 argX_tRNA + 126 asn1_tRNA + 324 asp1_tRNA + 54 cysT_tRNA + 18 fmet_tRNA + 234 gln1_tRNA + 180 gln2_tRNA + 270 glu1_tRNA + 288 gly1_tRNA + 36 glyT_tRNA + 54 glyU_tRNA + 11016 H+ + 270 hisR_tRNA + 324 ile1_tRNA + 36 ile2_tRNA + 234 leu1_tRNA + 90 leu2_tRNA + 198 leuU_tRNA + 36 leuW_tRNA + 18 leuZ_tRNA + 126 lys1_tRNA + 18 met1_tRNA + 27630 mg2 + 216 phe1_tRNA + 11016 Phosphate + 108 pro1_tRNA + 72 pro2_tRNA + 54 proL_tRNA + 90 proM_tRNA + rib_70_elo2_b0144_18_cplx + 36 ser1_tRNA + 36 ser2_tRNA + 54 ser3_tRNA + 72 serT_tRNA + 72 serV_tRNA + 36 thr1_tRNA + 36 thr2_tRNA + 36 thr3_tRNA + 90 thrU_tRNA + 126 trpT_tRNA + 198 tyr1_tRNA + 180 val1_tRNA + 54 val2_tRNA + 90 val3_tRNA

2490. tl_elo_b0144_1_rib1
   307 EF-G.GTP + 19 EF-Tu.GTP.ala1-tRNA + 11 EF-Tu.GTP.ala2-tRNA + 17 EF-Tu.GTP.arg1-tRNA + EF-Tu.GTP.argW-tRNA + 4 EF-Tu.GTP.argX-tRNA + 7 EF-Tu.GTP.asn1-tRNA + 18 EF-Tu.GTP.asp1-tRNA + 4 EF-Tu.GTP.cysT-tRNA + 13 EF-Tu.GTP.gln1-tRNA + 10 EF-Tu.GTP.gln2-tRNA + 15 EF-Tu.GTP.glu1-tRNA + 16 EF-Tu.GTP.gly1-tRNA + 2 EF-Tu.GTP.glyT-tRNA + 3 EF-Tu.GTP.glyU-tRNA + 15 EF-Tu.GTP.hisR-tRNA + 18 EF-Tu.GTP.ile1-tRNA + 2 EF-Tu.GTP.ile2-tRNA + 13 EF-Tu.GTP.leu1-tRNA + 5 EF-Tu.GTP.leu2-tRNA + 11 EF-Tu.GTP.leuU-tRNA + 2 EF-Tu.GTP.leuW-tRNA + EF-Tu.GTP.leuZ-tRNA + 7 EF-Tu.GTP.lys1-tRNA + EF-Tu.GTP.met1-tRNA + 12 EF-Tu.GTP.phe1-tRNA + 6 EF-Tu.GTP.pro1-tRNA + 4 EF-Tu.GTP.pro2-tRNA + 3 EF-Tu.GTP.proL-tRNA + 5 EF-Tu.GTP.proM-tRNA + 2 EF-Tu.GTP.ser1-tRNA + 2 EF-Tu.GTP.ser2-tRNA + 3 EF-Tu.GTP.ser3-tRNA + 4 EF-Tu.GTP.serT-tRNA + 4 EF-Tu.GTP.serV-tRNA + 2 EF-Tu.GTP.thr1-tRNA + 2 EF-Tu.GTP.thr2-tRNA + 2 EF-Tu.GTP.thr3-tRNA + 5 EF-Tu.GTP.thrU-tRNA + 7 EF-Tu.GTP.trpT-tRNA + 11 EF-Tu.GTP.tyr1-tRNA + 10 EF-Tu.GTP.val1-tRNA + 3 EF-Tu.GTP.val2-tRNA + 5 EF-Tu.GTP.val3-tRNA + 1535 mg2 + rib_ini_b0144_1 -> rib_70_elo1_b0144_1_cplx

2491. tl_elo_b0144_1_rib2
   306 H2O + rib_70_elo1_b0144_1_cplx -> 306 EF-G.GDP + 306 EF-Tu.GDP + 19 ala1_tRNA + 11 ala2_tRNA + 17 arg1_tRNA + argW_tRNA + 4 argX_tRNA + 7 asn1_tRNA + 18 asp1_tRNA + 3 cysT_tRNA + fmet_tRNA + 13 gln1_tRNA + 10 gln2_tRNA + 15 glu1_tRNA + 16 gly1_tRNA + 2 glyT_tRNA + 3 glyU_tRNA + 612 H+ + 15 hisR_tRNA + 18 ile1_tRNA + 2 ile2_tRNA + 13 leu1_tRNA + 5 leu2_tRNA + 11 leuU_tRNA + 2 leuW_tRNA + leuZ_tRNA + 7 lys1_tRNA + met1_tRNA + 1535 mg2 + 12 phe1_tRNA + 612 Phosphate + 6 pro1_tRNA + 4 pro2_tRNA + 3 proL_tRNA + 5 proM_tRNA + rib_70_elo2_b0144_1_cplx + 2 ser1_tRNA + 2 ser2_tRNA + 3 ser3_tRNA + 4 serT_tRNA + 4 serV_tRNA + 2 thr1_tRNA + 2 thr2_tRNA + 2 thr3_tRNA + 5 thrU_tRNA + 7 trpT_tRNA + 11 tyr1_tRNA + 10 val1_tRNA + 3 val2_tRNA + 5 val3_tRNA

2492. tl_elo_b0144_9_rib1
   2763 EF-G.GTP + 171 EF-Tu.GTP.ala1-tRNA + 99 EF-Tu.GTP.ala2-tRNA + 153 EF-Tu.GTP.arg1-tRNA + 9 EF-Tu.GTP.argW-tRNA + 36 EF-Tu.GTP.argX-tRNA + 63 EF-Tu.GTP.asn1-tRNA + 162 EF-Tu.GTP.asp1-tRNA + 36 EF-Tu.GTP.cysT-tRNA + 117 EF-Tu.GTP.gln1-tRNA + 90 EF-Tu.GTP.gln2-tRNA + 135 EF-Tu.GTP.glu1-tRNA + 144 EF-Tu.GTP.gly1-tRNA + 18 EF-Tu.GTP.glyT-tRNA + 27 EF-Tu.GTP.glyU-tRNA + 135 EF-Tu.GTP.hisR-tRNA + 162 EF-Tu.GTP.ile1-tRNA + 18 EF-Tu.GTP.ile2-tRNA + 117 EF-Tu.GTP.leu1-tRNA + 45 EF-Tu.GTP.leu2-tRNA + 99 EF-Tu.GTP.leuU-tRNA + 18 EF-Tu.GTP.leuW-tRNA + 9 EF-Tu.GTP.leuZ-tRNA + 63 EF-Tu.GTP.lys1-tRNA + 9 EF-Tu.GTP.met1-tRNA + 108 EF-Tu.GTP.phe1-tRNA + 54 EF-Tu.GTP.pro1-tRNA + 36 EF-Tu.GTP.pro2-tRNA + 27 EF-Tu.GTP.proL-tRNA + 45 EF-Tu.GTP.proM-tRNA + 18 EF-Tu.GTP.ser1-tRNA + 18 EF-Tu.GTP.ser2-tRNA + 27 EF-Tu.GTP.ser3-tRNA + 36 EF-Tu.GTP.serT-tRNA + 36 EF-Tu.GTP.serV-tRNA + 18 EF-Tu.GTP.thr1-tRNA + 18 EF-Tu.GTP.thr2-tRNA + 18 EF-Tu.GTP.thr3-tRNA + 45 EF-Tu.GTP.thrU-tRNA + 63 EF-Tu.GTP.trpT-tRNA + 99 EF-Tu.GTP.tyr1-tRNA + 90 EF-Tu.GTP.val1-tRNA + 27 EF-Tu.GTP.val2-tRNA + 45 EF-Tu.GTP.val3-tRNA + 13815 mg2 + rib_ini_b0144_9 -> rib_70_elo1_b0144_9_cplx

2493. tl_elo_b0144_9_rib2
   2754 H2O + rib_70_elo1_b0144_9_cplx -> 2754 EF-G.GDP + 2754 EF-Tu.GDP + 171 ala1_tRNA + 99 ala2_tRNA + 153 arg1_tRNA + 9 argW_tRNA + 36 argX_tRNA + 63 asn1_tRNA + 162 asp1_tRNA + 27 cysT_tRNA + 9 fmet_tRNA + 117 gln1_tRNA + 90 gln2_tRNA + 135 glu1_tRNA + 144 gly1_tRNA + 18 glyT_tRNA + 27 glyU_tRNA + 5508 H+ + 135 hisR_tRNA + 162 ile1_tRNA + 18 ile2_tRNA + 117 leu1_tRNA + 45 leu2_tRNA + 99 leuU_tRNA + 18 leuW_tRNA + 9 leuZ_tRNA + 63 lys1_tRNA + 9 met1_tRNA + 13815 mg2 + 108 phe1_tRNA + 5508 Phosphate + 54 pro1_tRNA + 36 pro2_tRNA + 27 proL_tRNA + 45 proM_tRNA + rib_70_elo2_b0144_9_cplx + 18 ser1_tRNA + 18 ser2_tRNA + 27 ser3_tRNA + 36 serT_tRNA + 36 serV_tRNA + 18 thr1_tRNA + 18 thr2_tRNA + 18 thr3_tRNA + 45 thrU_tRNA + 63 trpT_tRNA + 99 tyr1_tRNA + 90 val1_tRNA + 27 val2_tRNA + 45 val3_tRNA

2494. tl_elo_b0166_1_rib1
   273 EF-G.GTP + 19 EF-Tu.GTP.ala1-tRNA + 5 EF-Tu.GTP.ala2-tRNA + 16 EF-Tu.GTP.arg1-tRNA + 12 EF-Tu.GTP.asn1-tRNA + 14 EF-Tu.GTP.asp1-tRNA + 3 EF-Tu.GTP.cysT-tRNA + 12 EF-Tu.GTP.gln1-tRNA + 19 EF-Tu.GTP.glu1-tRNA + 23 EF-Tu.GTP.gly1-tRNA + 3 EF-Tu.GTP.glyU-tRNA + 3 EF-Tu.GTP.hisR-tRNA + 22 EF-Tu.GTP.ile1-tRNA + 10 EF-Tu.GTP.leu1-tRNA + EF-Tu.GTP.leu2-tRNA + 3 EF-Tu.GTP.leuU-tRNA + EF-Tu.GTP.leuZ-tRNA + 13 EF-Tu.GTP.lys1-tRNA + 4 EF-Tu.GTP.met1-tRNA + 8 EF-Tu.GTP.phe1-tRNA + 5 EF-Tu.GTP.pro1-tRNA + 4 EF-Tu.GTP.proM-tRNA + 4 EF-Tu.GTP.ser1-tRNA + 5 EF-Tu.GTP.ser2-tRNA + 2 EF-Tu.GTP.serT-tRNA + 3 EF-Tu.GTP.serV-tRNA + 11 EF-Tu.GTP.thr1-tRNA + EF-Tu.GTP.thr2-tRNA + 2 EF-Tu.GTP.thr3-tRNA + 3 EF-Tu.GTP.trpT-tRNA + 9 EF-Tu.GTP.tyr1-tRNA + 16 EF-Tu.GTP.val1-tRNA + 6 EF-Tu.GTP.val2-tRNA + 11 EF-Tu.GTP.val3-tRNA + 1365 mg2 + rib_ini_b0166_1 -> rib_70_elo1_b0166_1_cplx

2495. tl_elo_b0166_1_rib2
   272 H2O + rib_70_elo1_b0166_1_cplx -> 272 EF-G.GDP + 272 EF-Tu.GDP + 19 ala1_tRNA + 5 ala2_tRNA + 16 arg1_tRNA + 12 asn1_tRNA + 13 asp1_tRNA + 3 cysT_tRNA + fmet_tRNA + 12 gln1_tRNA + 19 glu1_tRNA + 23 gly1_tRNA + 3 glyU_tRNA + 544 H+ + 3 hisR_tRNA + 22 ile1_tRNA + 10 leu1_tRNA + leu2_tRNA + 3 leuU_tRNA + leuZ_tRNA + 13 lys1_tRNA + 4 met1_tRNA + 1365 mg2 + 8 phe1_tRNA + 544 Phosphate + 5 pro1_tRNA + 4 proM_tRNA + rib_70_elo2_b0166_1_cplx + 4 ser1_tRNA + 5 ser2_tRNA + 2 serT_tRNA + 3 serV_tRNA + 11 thr1_tRNA + thr2_tRNA + 2 thr3_tRNA + 3 trpT_tRNA + 9 tyr1_tRNA + 16 val1_tRNA + 6 val2_tRNA + 11 val3_tRNA

2496. tl_elo_b0166_8_rib1
   2184 EF-G.GTP + 152 EF-Tu.GTP.ala1-tRNA + 40 EF-Tu.GTP.ala2-tRNA + 128 EF-Tu.GTP.arg1-tRNA + 96 EF-Tu.GTP.asn1-tRNA + 112 EF-Tu.GTP.asp1-tRNA + 24 EF-Tu.GTP.cysT-tRNA + 96 EF-Tu.GTP.gln1-tRNA + 152 EF-Tu.GTP.glu1-tRNA + 184 EF-Tu.GTP.gly1-tRNA + 24 EF-Tu.GTP.glyU-tRNA + 24 EF-Tu.GTP.hisR-tRNA + 176 EF-Tu.GTP.ile1-tRNA + 80 EF-Tu.GTP.leu1-tRNA + 8 EF-Tu.GTP.leu2-tRNA + 24 EF-Tu.GTP.leuU-tRNA + 8 EF-Tu.GTP.leuZ-tRNA + 104 EF-Tu.GTP.lys1-tRNA + 32 EF-Tu.GTP.met1-tRNA + 64 EF-Tu.GTP.phe1-tRNA + 40 EF-Tu.GTP.pro1-tRNA + 32 EF-Tu.GTP.proM-tRNA + 32 EF-Tu.GTP.ser1-tRNA + 40 EF-Tu.GTP.ser2-tRNA + 16 EF-Tu.GTP.serT-tRNA + 24 EF-Tu.GTP.serV-tRNA + 88 EF-Tu.GTP.thr1-tRNA + 8 EF-Tu.GTP.thr2-tRNA + 16 EF-Tu.GTP.thr3-tRNA + 24 EF-Tu.GTP.trpT-tRNA + 72 EF-Tu.GTP.tyr1-tRNA + 128 EF-Tu.GTP.val1-tRNA + 48 EF-Tu.GTP.val2-tRNA + 88 EF-Tu.GTP.val3-tRNA + 10920 mg2 + rib_ini_b0166_8 -> rib_70_elo1_b0166_8_cplx

2497. tl_elo_b0166_8_rib2
   2176 H2O + rib_70_elo1_b0166_8_cplx -> 2176 EF-G.GDP + 2176 EF-Tu.GDP + 152 ala1_tRNA + 40 ala2_tRNA + 128 arg1_tRNA + 96 asn1_tRNA + 104 asp1_tRNA + 24 cysT_tRNA + 8 fmet_tRNA + 96 gln1_tRNA + 152 glu1_tRNA + 184 gly1_tRNA + 24 glyU_tRNA + 4352 H+ + 24 hisR_tRNA + 176 ile1_tRNA + 80 leu1_tRNA + 8 leu2_tRNA + 24 leuU_tRNA + 8 leuZ_tRNA + 104 lys1_tRNA + 32 met1_tRNA + 10920 mg2 + 64 phe1_tRNA + 4352 Phosphate + 40 pro1_tRNA + 32 proM_tRNA + rib_70_elo2_b0166_8_cplx + 32 ser1_tRNA + 40 ser2_tRNA + 16 serT_tRNA + 24 serV_tRNA + 88 thr1_tRNA + 8 thr2_tRNA + 16 thr3_tRNA + 24 trpT_tRNA + 72 tyr1_tRNA + 128 val1_tRNA + 48 val2_tRNA + 88 val3_tRNA

2498. tl_elo_b0167_1_rib1
   889 EF-G.GTP + 31 EF-Tu.GTP.ala1-tRNA + 34 EF-Tu.GTP.ala2-tRNA + 70 EF-Tu.GTP.arg1-tRNA + 7 EF-Tu.GTP.argX-tRNA + 28 EF-Tu.GTP.asn1-tRNA + 52 EF-Tu.GTP.asp1-tRNA + 9 EF-Tu.GTP.cysT-tRNA + 32 EF-Tu.GTP.gln1-tRNA + 22 EF-Tu.GTP.gln2-tRNA + 62 EF-Tu.GTP.glu1-tRNA + 29 EF-Tu.GTP.gly1-tRNA + 8 EF-Tu.GTP.glyT-tRNA + 9 EF-Tu.GTP.glyU-tRNA + 38 EF-Tu.GTP.hisR-tRNA + 43 EF-Tu.GTP.ile1-tRNA + 3 EF-Tu.GTP.ile2-tRNA + 57 EF-Tu.GTP.leu1-tRNA + 14 EF-Tu.GTP.leu2-tRNA + 24 EF-Tu.GTP.leuU-tRNA + 6 EF-Tu.GTP.leuW-tRNA + 21 EF-Tu.GTP.leuZ-tRNA + 22 EF-Tu.GTP.lys1-tRNA + 18 EF-Tu.GTP.met1-tRNA + 38 EF-Tu.GTP.phe1-tRNA + 18 EF-Tu.GTP.pro1-tRNA + 4 EF-Tu.GTP.pro2-tRNA + 8 EF-Tu.GTP.proL-tRNA + 10 EF-Tu.GTP.proM-tRNA + 5 EF-Tu.GTP.ser1-tRNA + EF-Tu.GTP.ser2-tRNA + 6 EF-Tu.GTP.ser3-tRNA + 5 EF-Tu.GTP.serT-tRNA + 25 EF-Tu.GTP.serV-tRNA + 23 EF-Tu.GTP.thr1-tRNA + 7 EF-Tu.GTP.thr2-tRNA + 12 EF-Tu.GTP.thr3-tRNA + 6 EF-Tu.GTP.thrU-tRNA + 16 EF-Tu.GTP.trpT-tRNA + 16 EF-Tu.GTP.tyr1-tRNA + 22 EF-Tu.GTP.val1-tRNA + 20 EF-Tu.GTP.val2-tRNA + 8 EF-Tu.GTP.val3-tRNA + 4445 mg2 + rib_ini_b0167_1 -> rib_70_elo1_b0167_1_cplx

2499. tl_elo_b0167_1_rib2
   888 H2O + rib_70_elo1_b0167_1_cplx -> 888 EF-G.GDP + 888 EF-Tu.GDP + 31 ala1_tRNA + 34 ala2_tRNA + 70 arg1_tRNA + 7 argX_tRNA + 28 asn1_tRNA + 52 asp1_tRNA + 9 cysT_tRNA + fmet_tRNA + 32 gln1_tRNA + 22 gln2_tRNA + 62 glu1_tRNA + 29 gly1_tRNA + 8 glyT_tRNA + 8 glyU_tRNA + 1776 H+ + 38 hisR_tRNA + 43 ile1_tRNA + 3 ile2_tRNA + 57 leu1_tRNA + 14 leu2_tRNA + 24 leuU_tRNA + 6 leuW_tRNA + 21 leuZ_tRNA + 22 lys1_tRNA + 18 met1_tRNA + 4445 mg2 + 38 phe1_tRNA + 1776 Phosphate + 18 pro1_tRNA + 4 pro2_tRNA + 8 proL_tRNA + 10 proM_tRNA + rib_70_elo2_b0167_1_cplx + 5 ser1_tRNA + ser2_tRNA + 6 ser3_tRNA + 5 serT_tRNA + 25 serV_tRNA + 23 thr1_tRNA + 7 thr2_tRNA + 12 thr3_tRNA + 6 thrU_tRNA + 16 trpT_tRNA + 16 tyr1_tRNA + 22 val1_tRNA + 20 val2_tRNA + 8 val3_tRNA

2500. tl_elo_b0167_26_rib1
   23114 EF-G.GTP + 806 EF-Tu.GTP.ala1-tRNA + 884 EF-Tu.GTP.ala2-tRNA + 1820 EF-Tu.GTP.arg1-tRNA + 182 EF-Tu.GTP.argX-tRNA + 728 EF-Tu.GTP.asn1-tRNA + 1352 EF-Tu.GTP.asp1-tRNA + 234 EF-Tu.GTP.cysT-tRNA + 832 EF-Tu.GTP.gln1-tRNA + 572 EF-Tu.GTP.gln2-tRNA + 1612 EF-Tu.GTP.glu1-tRNA + 754 EF-Tu.GTP.gly1-tRNA + 208 EF-Tu.GTP.glyT-tRNA + 234 EF-Tu.GTP.glyU-tRNA + 988 EF-Tu.GTP.hisR-tRNA + 1118 EF-Tu.GTP.ile1-tRNA + 78 EF-Tu.GTP.ile2-tRNA + 1482 EF-Tu.GTP.leu1-tRNA + 364 EF-Tu.GTP.leu2-tRNA + 624 EF-Tu.GTP.leuU-tRNA + 156 EF-Tu.GTP.leuW-tRNA + 546 EF-Tu.GTP.leuZ-tRNA + 572 EF-Tu.GTP.lys1-tRNA + 468 EF-Tu.GTP.met1-tRNA + 988 EF-Tu.GTP.phe1-tRNA + 468 EF-Tu.GTP.pro1-tRNA + 104 EF-Tu.GTP.pro2-tRNA + 208 EF-Tu.GTP.proL-tRNA + 260 EF-Tu.GTP.proM-tRNA + 130 EF-Tu.GTP.ser1-tRNA + 26 EF-Tu.GTP.ser2-tRNA + 156 EF-Tu.GTP.ser3-tRNA + 130 EF-Tu.GTP.serT-tRNA + 650 EF-Tu.GTP.serV-tRNA + 598 EF-Tu.GTP.thr1-tRNA + 182 EF-Tu.GTP.thr2-tRNA + 312 EF-Tu.GTP.thr3-tRNA + 156 EF-Tu.GTP.thrU-tRNA + 416 EF-Tu.GTP.trpT-tRNA + 416 EF-Tu.GTP.tyr1-tRNA + 572 EF-Tu.GTP.val1-tRNA + 520 EF-Tu.GTP.val2-tRNA + 208 EF-Tu.GTP.val3-tRNA + 115570 mg2 + rib_ini_b0167_26 -> rib_70_elo1_b0167_26_cplx

2501. tl_elo_b0167_26_rib2
   23088 H2O + rib_70_elo1_b0167_26_cplx -> 23088 EF-G.GDP + 23088 EF-Tu.GDP + 806 ala1_tRNA + 884 ala2_tRNA + 1820 arg1_tRNA + 182 argX_tRNA + 728 asn1_tRNA + 1352 asp1_tRNA + 234 cysT_tRNA + 26 fmet_tRNA + 832 gln1_tRNA + 572 gln2_tRNA + 1612 glu1_tRNA + 754 gly1_tRNA + 208 glyT_tRNA + 208 glyU_tRNA + 46176 H+ + 988 hisR_tRNA + 1118 ile1_tRNA + 78 ile2_tRNA + 1482 leu1_tRNA + 364 leu2_tRNA + 624 leuU_tRNA + 156 leuW_tRNA + 546 leuZ_tRNA + 572 lys1_tRNA + 468 met1_tRNA + 115570 mg2 + 988 phe1_tRNA + 46176 Phosphate + 468 pro1_tRNA + 104 pro2_tRNA + 208 proL_tRNA + 260 proM_tRNA + rib_70_elo2_b0167_26_cplx + 130 ser1_tRNA + 26 ser2_tRNA + 156 ser3_tRNA + 130 serT_tRNA + 650 serV_tRNA + 598 thr1_tRNA + 182 thr2_tRNA + 312 thr3_tRNA + 156 thrU_tRNA + 416 trpT_tRNA + 416 tyr1_tRNA + 572 val1_tRNA + 520 val2_tRNA + 208 val3_tRNA

2502. tl_elo_b0167_52_rib1
   46228 EF-G.GTP + 1612 EF-Tu.GTP.ala1-tRNA + 1768 EF-Tu.GTP.ala2-tRNA + 3640 EF-Tu.GTP.arg1-tRNA + 364 EF-Tu.GTP.argX-tRNA + 1456 EF-Tu.GTP.asn1-tRNA + 2704 EF-Tu.GTP.asp1-tRNA + 468 EF-Tu.GTP.cysT-tRNA + 1664 EF-Tu.GTP.gln1-tRNA + 1144 EF-Tu.GTP.gln2-tRNA + 3224 EF-Tu.GTP.glu1-tRNA + 1508 EF-Tu.GTP.gly1-tRNA + 416 EF-Tu.GTP.glyT-tRNA + 468 EF-Tu.GTP.glyU-tRNA + 1976 EF-Tu.GTP.hisR-tRNA + 2236 EF-Tu.GTP.ile1-tRNA + 156 EF-Tu.GTP.ile2-tRNA + 2964 EF-Tu.GTP.leu1-tRNA + 728 EF-Tu.GTP.leu2-tRNA + 1248 EF-Tu.GTP.leuU-tRNA + 312 EF-Tu.GTP.leuW-tRNA + 1092 EF-Tu.GTP.leuZ-tRNA + 1144 EF-Tu.GTP.lys1-tRNA + 936 EF-Tu.GTP.met1-tRNA + 1976 EF-Tu.GTP.phe1-tRNA + 936 EF-Tu.GTP.pro1-tRNA + 208 EF-Tu.GTP.pro2-tRNA + 416 EF-Tu.GTP.proL-tRNA + 520 EF-Tu.GTP.proM-tRNA + 260 EF-Tu.GTP.ser1-tRNA + 52 EF-Tu.GTP.ser2-tRNA + 312 EF-Tu.GTP.ser3-tRNA + 260 EF-Tu.GTP.serT-tRNA + 1300 EF-Tu.GTP.serV-tRNA + 1196 EF-Tu.GTP.thr1-tRNA + 364 EF-Tu.GTP.thr2-tRNA + 624 EF-Tu.GTP.thr3-tRNA + 312 EF-Tu.GTP.thrU-tRNA + 832 EF-Tu.GTP.trpT-tRNA + 832 EF-Tu.GTP.tyr1-tRNA + 1144 EF-Tu.GTP.val1-tRNA + 1040 EF-Tu.GTP.val2-tRNA + 416 EF-Tu.GTP.val3-tRNA + 231140 mg2 + rib_ini_b0167_52 -> rib_70_elo1_b0167_52_cplx

2503. tl_elo_b0167_52_rib2
   46176 H2O + rib_70_elo1_b0167_52_cplx -> 46176 EF-G.GDP + 46176 EF-Tu.GDP + 1612 ala1_tRNA + 1768 ala2_tRNA + 3640 arg1_tRNA + 364 argX_tRNA + 1456 asn1_tRNA + 2704 asp1_tRNA + 468 cysT_tRNA + 52 fmet_tRNA + 1664 gln1_tRNA + 1144 gln2_tRNA + 3224 glu1_tRNA + 1508 gly1_tRNA + 416 glyT_tRNA + 416 glyU_tRNA + 92352 H+ + 1976 hisR_tRNA + 2236 ile1_tRNA + 156 ile2_tRNA + 2964 leu1_tRNA + 728 leu2_tRNA + 1248 leuU_tRNA + 312 leuW_tRNA + 1092 leuZ_tRNA + 1144 lys1_tRNA + 936 met1_tRNA + 231140 mg2 + 1976 phe1_tRNA + 92352 Phosphate + 936 pro1_tRNA + 208 pro2_tRNA + 416 proL_tRNA + 520 proM_tRNA + rib_70_elo2_b0167_52_cplx + 260 ser1_tRNA + 52 ser2_tRNA + 312 ser3_tRNA + 260 serT_tRNA + 1300 serV_tRNA + 1196 thr1_tRNA + 364 thr2_tRNA + 624 thr3_tRNA + 312 thrU_tRNA + 832 trpT_tRNA + 832 tyr1_tRNA + 1144 val1_tRNA + 1040 val2_tRNA + 416 val3_tRNA

2504. tl_elo_b0168_15_rib1
   3945 EF-G.GTP + 180 EF-Tu.GTP.ala1-tRNA + 30 EF-Tu.GTP.ala2-tRNA + 195 EF-Tu.GTP.arg1-tRNA + 120 EF-Tu.GTP.asn1-tRNA + 255 EF-Tu.GTP.asp1-tRNA + 105 EF-Tu.GTP.cysT-tRNA + 30 EF-Tu.GTP.gln1-tRNA + 45 EF-Tu.GTP.gln2-tRNA + 330 EF-Tu.GTP.glu1-tRNA + 300 EF-Tu.GTP.gly1-tRNA + 15 EF-Tu.GTP.glyT-tRNA + 15 EF-Tu.GTP.glyU-tRNA + 135 EF-Tu.GTP.hisR-tRNA + 375 EF-Tu.GTP.ile1-tRNA + 15 EF-Tu.GTP.ile2-tRNA + 180 EF-Tu.GTP.leu1-tRNA + 15 EF-Tu.GTP.leu2-tRNA + 15 EF-Tu.GTP.leuU-tRNA + 30 EF-Tu.GTP.leuW-tRNA + 270 EF-Tu.GTP.lys1-tRNA + 120 EF-Tu.GTP.met1-tRNA + 90 EF-Tu.GTP.phe1-tRNA + 105 EF-Tu.GTP.pro1-tRNA + 15 EF-Tu.GTP.pro2-tRNA + 45 EF-Tu.GTP.proM-tRNA + 45 EF-Tu.GTP.ser1-tRNA + 45 EF-Tu.GTP.ser2-tRNA + 30 EF-Tu.GTP.ser3-tRNA + 15 EF-Tu.GTP.serT-tRNA + 45 EF-Tu.GTP.serV-tRNA + 150 EF-Tu.GTP.thr1-tRNA + 30 EF-Tu.GTP.thr2-tRNA + 60 EF-Tu.GTP.thr3-tRNA + 15 EF-Tu.GTP.trpT-tRNA + 120 EF-Tu.GTP.tyr1-tRNA + 150 EF-Tu.GTP.val1-tRNA + 120 EF-Tu.GTP.val2-tRNA + 90 EF-Tu.GTP.val3-tRNA + 19725 mg2 + rib_ini_b0168_15 -> rib_70_elo1_b0168_15_cplx

2505. tl_elo_b0168_15_rib2
   3930 H2O + rib_70_elo1_b0168_15_cplx -> 3930 EF-G.GDP + 3930 EF-Tu.GDP + 180 ala1_tRNA + 30 ala2_tRNA + 195 arg1_tRNA + 120 asn1_tRNA + 255 asp1_tRNA + 105 cysT_tRNA + 15 fmet_tRNA + 30 gln1_tRNA + 45 gln2_tRNA + 315 glu1_tRNA + 300 gly1_tRNA + 15 glyT_tRNA + 15 glyU_tRNA + 7860 H+ + 135 hisR_tRNA + 375 ile1_tRNA + 15 ile2_tRNA + 180 leu1_tRNA + 15 leu2_tRNA + 15 leuU_tRNA + 30 leuW_tRNA + 270 lys1_tRNA + 120 met1_tRNA + 19725 mg2 + 90 phe1_tRNA + 7860 Phosphate + 105 pro1_tRNA + 15 pro2_tRNA + 45 proM_tRNA + rib_70_elo2_b0168_15_cplx + 45 ser1_tRNA + 45 ser2_tRNA + 30 ser3_tRNA + 15 serT_tRNA + 45 serV_tRNA + 150 thr1_tRNA + 30 thr2_tRNA + 60 thr3_tRNA + 15 trpT_tRNA + 120 tyr1_tRNA + 150 val1_tRNA + 120 val2_tRNA + 90 val3_tRNA

2506. tl_elo_b0168_1_rib1
   263 EF-G.GTP + 12 EF-Tu.GTP.ala1-tRNA + 2 EF-Tu.GTP.ala2-tRNA + 13 EF-Tu.GTP.arg1-tRNA + 8 EF-Tu.GTP.asn1-tRNA + 17 EF-Tu.GTP.asp1-tRNA + 7 EF-Tu.GTP.cysT-tRNA + 2 EF-Tu.GTP.gln1-tRNA + 3 EF-Tu.GTP.gln2-tRNA + 22 EF-Tu.GTP.glu1-tRNA + 20 EF-Tu.GTP.gly1-tRNA + EF-Tu.GTP.glyT-tRNA + EF-Tu.GTP.glyU-tRNA + 9 EF-Tu.GTP.hisR-tRNA + 25 EF-Tu.GTP.ile1-tRNA + EF-Tu.GTP.ile2-tRNA + 12 EF-Tu.GTP.leu1-tRNA + EF-Tu.GTP.leu2-tRNA + EF-Tu.GTP.leuU-tRNA + 2 EF-Tu.GTP.leuW-tRNA + 18 EF-Tu.GTP.lys1-tRNA + 8 EF-Tu.GTP.met1-tRNA + 6 EF-Tu.GTP.phe1-tRNA + 7 EF-Tu.GTP.pro1-tRNA + EF-Tu.GTP.pro2-tRNA + 3 EF-Tu.GTP.proM-tRNA + 3 EF-Tu.GTP.ser1-tRNA + 3 EF-Tu.GTP.ser2-tRNA + 2 EF-Tu.GTP.ser3-tRNA + EF-Tu.GTP.serT-tRNA + 3 EF-Tu.GTP.serV-tRNA + 10 EF-Tu.GTP.thr1-tRNA + 2 EF-Tu.GTP.thr2-tRNA + 4 EF-Tu.GTP.thr3-tRNA + EF-Tu.GTP.trpT-tRNA + 8 EF-Tu.GTP.tyr1-tRNA + 10 EF-Tu.GTP.val1-tRNA + 8 EF-Tu.GTP.val2-tRNA + 6 EF-Tu.GTP.val3-tRNA + 1315 mg2 + rib_ini_b0168_1 -> rib_70_elo1_b0168_1_cplx

2507. tl_elo_b0168_1_rib2
   262 H2O + rib_70_elo1_b0168_1_cplx -> 262 EF-G.GDP + 262 EF-Tu.GDP + 12 ala1_tRNA + 2 ala2_tRNA + 13 arg1_tRNA + 8 asn1_tRNA + 17 asp1_tRNA + 7 cysT_tRNA + fmet_tRNA + 2 gln1_tRNA + 3 gln2_tRNA + 21 glu1_tRNA + 20 gly1_tRNA + glyT_tRNA + glyU_tRNA + 524 H+ + 9 hisR_tRNA + 25 ile1_tRNA + ile2_tRNA + 12 leu1_tRNA + leu2_tRNA + leuU_tRNA + 2 leuW_tRNA + 18 lys1_tRNA + 8 met1_tRNA + 1315 mg2 + 6 phe1_tRNA + 524 Phosphate + 7 pro1_tRNA + pro2_tRNA + 3 proM_tRNA + rib_70_elo2_b0168_1_cplx + 3 ser1_tRNA + 3 ser2_tRNA + 2 ser3_tRNA + serT_tRNA + 3 serV_tRNA + 10 thr1_tRNA + 2 thr2_tRNA + 4 thr3_tRNA + trpT_tRNA + 8 tyr1_tRNA + 10 val1_tRNA + 8 val2_tRNA + 6 val3_tRNA

2508. tl_elo_b0168_7_rib1
   1841 EF-G.GTP + 84 EF-Tu.GTP.ala1-tRNA + 14 EF-Tu.GTP.ala2-tRNA + 91 EF-Tu.GTP.arg1-tRNA + 56 EF-Tu.GTP.asn1-tRNA + 119 EF-Tu.GTP.asp1-tRNA + 49 EF-Tu.GTP.cysT-tRNA + 14 EF-Tu.GTP.gln1-tRNA + 21 EF-Tu.GTP.gln2-tRNA + 154 EF-Tu.GTP.glu1-tRNA + 140 EF-Tu.GTP.gly1-tRNA + 7 EF-Tu.GTP.glyT-tRNA + 7 EF-Tu.GTP.glyU-tRNA + 63 EF-Tu.GTP.hisR-tRNA + 175 EF-Tu.GTP.ile1-tRNA + 7 EF-Tu.GTP.ile2-tRNA + 84 EF-Tu.GTP.leu1-tRNA + 7 EF-Tu.GTP.leu2-tRNA + 7 EF-Tu.GTP.leuU-tRNA + 14 EF-Tu.GTP.leuW-tRNA + 126 EF-Tu.GTP.lys1-tRNA + 56 EF-Tu.GTP.met1-tRNA + 42 EF-Tu.GTP.phe1-tRNA + 49 EF-Tu.GTP.pro1-tRNA + 7 EF-Tu.GTP.pro2-tRNA + 21 EF-Tu.GTP.proM-tRNA + 21 EF-Tu.GTP.ser1-tRNA + 21 EF-Tu.GTP.ser2-tRNA + 14 EF-Tu.GTP.ser3-tRNA + 7 EF-Tu.GTP.serT-tRNA + 21 EF-Tu.GTP.serV-tRNA + 70 EF-Tu.GTP.thr1-tRNA + 14 EF-Tu.GTP.thr2-tRNA + 28 EF-Tu.GTP.thr3-tRNA + 7 EF-Tu.GTP.trpT-tRNA + 56 EF-Tu.GTP.tyr1-tRNA + 70 EF-Tu.GTP.val1-tRNA + 56 EF-Tu.GTP.val2-tRNA + 42 EF-Tu.GTP.val3-tRNA + 9205 mg2 + rib_ini_b0168_7 -> rib_70_elo1_b0168_7_cplx

2509. tl_elo_b0168_7_rib2
   1834 H2O + rib_70_elo1_b0168_7_cplx -> 1834 EF-G.GDP + 1834 EF-Tu.GDP + 84 ala1_tRNA + 14 ala2_tRNA + 91 arg1_tRNA + 56 asn1_tRNA + 119 asp1_tRNA + 49 cysT_tRNA + 7 fmet_tRNA + 14 gln1_tRNA + 21 gln2_tRNA + 147 glu1_tRNA + 140 gly1_tRNA + 7 glyT_tRNA + 7 glyU_tRNA + 3668 H+ + 63 hisR_tRNA + 175 ile1_tRNA + 7 ile2_tRNA + 84 leu1_tRNA + 7 leu2_tRNA + 7 leuU_tRNA + 14 leuW_tRNA + 126 lys1_tRNA + 56 met1_tRNA + 9205 mg2 + 42 phe1_tRNA + 3668 Phosphate + 49 pro1_tRNA + 7 pro2_tRNA + 21 proM_tRNA + rib_70_elo2_b0168_7_cplx + 21 ser1_tRNA + 21 ser2_tRNA + 14 ser3_tRNA + 7 serT_tRNA + 21 serV_tRNA + 70 thr1_tRNA + 14 thr2_tRNA + 28 thr3_tRNA + 7 trpT_tRNA + 56 tyr1_tRNA + 70 val1_tRNA + 56 val2_tRNA + 42 val3_tRNA

2510. tl_elo_b0169_14_rib1
   3360 EF-G.GTP + 350 EF-Tu.GTP.ala1-tRNA + 182 EF-Tu.GTP.arg1-tRNA + 168 EF-Tu.GTP.asn1-tRNA + 238 EF-Tu.GTP.asp1-tRNA + 14 EF-Tu.GTP.cysT-tRNA + 98 EF-Tu.GTP.gln1-tRNA + 224 EF-Tu.GTP.glu1-tRNA + 238 EF-Tu.GTP.gly1-tRNA + 84 EF-Tu.GTP.hisR-tRNA + 196 EF-Tu.GTP.ile1-tRNA + 252 EF-Tu.GTP.leu1-tRNA + 42 EF-Tu.GTP.leuU-tRNA + 266 EF-Tu.GTP.lys1-tRNA + 98 EF-Tu.GTP.met1-tRNA + 168 EF-Tu.GTP.phe1-tRNA + 98 EF-Tu.GTP.pro1-tRNA + 42 EF-Tu.GTP.ser1-tRNA + 56 EF-Tu.GTP.ser2-tRNA + 56 EF-Tu.GTP.serV-tRNA + 84 EF-Tu.GTP.thr1-tRNA + 98 EF-Tu.GTP.thr2-tRNA + 42 EF-Tu.GTP.trpT-tRNA + 28 EF-Tu.GTP.tyr1-tRNA + 112 EF-Tu.GTP.val1-tRNA + 126 EF-Tu.GTP.val3-tRNA + 16800 mg2 + rib_ini_b0169_14 -> rib_70_elo1_b0169_14_cplx

2511. tl_elo_b0169_14_rib2
   3346 H2O + rib_70_elo1_b0169_14_cplx -> 3346 EF-G.GDP + 3346 EF-Tu.GDP + 350 ala1_tRNA + 182 arg1_tRNA + 168 asn1_tRNA + 238 asp1_tRNA + 14 cysT_tRNA + 14 fmet_tRNA + 98 gln1_tRNA + 210 glu1_tRNA + 238 gly1_tRNA + 6692 H+ + 84 hisR_tRNA + 196 ile1_tRNA + 252 leu1_tRNA + 42 leuU_tRNA + 266 lys1_tRNA + 98 met1_tRNA + 16800 mg2 + 168 phe1_tRNA + 6692 Phosphate + 98 pro1_tRNA + rib_70_elo2_b0169_14_cplx + 42 ser1_tRNA + 56 ser2_tRNA + 56 serV_tRNA + 84 thr1_tRNA + 98 thr2_tRNA + 42 trpT_tRNA + 28 tyr1_tRNA + 112 val1_tRNA + 126 val3_tRNA

2512. tl_elo_b0169_1_rib1
   240 EF-G.GTP + 25 EF-Tu.GTP.ala1-tRNA + 13 EF-Tu.GTP.arg1-tRNA + 12 EF-Tu.GTP.asn1-tRNA + 17 EF-Tu.GTP.asp1-tRNA + EF-Tu.GTP.cysT-tRNA + 7 EF-Tu.GTP.gln1-tRNA + 16 EF-Tu.GTP.glu1-tRNA + 17 EF-Tu.GTP.gly1-tRNA + 6 EF-Tu.GTP.hisR-tRNA + 14 EF-Tu.GTP.ile1-tRNA + 18 EF-Tu.GTP.leu1-tRNA + 3 EF-Tu.GTP.leuU-tRNA + 19 EF-Tu.GTP.lys1-tRNA + 7 EF-Tu.GTP.met1-tRNA + 12 EF-Tu.GTP.phe1-tRNA + 7 EF-Tu.GTP.pro1-tRNA + 3 EF-Tu.GTP.ser1-tRNA + 4 EF-Tu.GTP.ser2-tRNA + 4 EF-Tu.GTP.serV-tRNA + 6 EF-Tu.GTP.thr1-tRNA + 7 EF-Tu.GTP.thr2-tRNA + 3 EF-Tu.GTP.trpT-tRNA + 2 EF-Tu.GTP.tyr1-tRNA + 8 EF-Tu.GTP.val1-tRNA + 9 EF-Tu.GTP.val3-tRNA + 1200 mg2 + rib_ini_b0169_1 -> rib_70_elo1_b0169_1_cplx

2513. tl_elo_b0169_1_rib2
   239 H2O + rib_70_elo1_b0169_1_cplx -> 239 EF-G.GDP + 239 EF-Tu.GDP + 25 ala1_tRNA + 13 arg1_tRNA + 12 asn1_tRNA + 17 asp1_tRNA + cysT_tRNA + fmet_tRNA + 7 gln1_tRNA + 15 glu1_tRNA + 17 gly1_tRNA + 478 H+ + 6 hisR_tRNA + 14 ile1_tRNA + 18 leu1_tRNA + 3 leuU_tRNA + 19 lys1_tRNA + 7 met1_tRNA + 1200 mg2 + 12 phe1_tRNA + 478 Phosphate + 7 pro1_tRNA + rib_70_elo2_b0169_1_cplx + 3 ser1_tRNA + 4 ser2_tRNA + 4 serV_tRNA + 6 thr1_tRNA + 7 thr2_tRNA + 3 trpT_tRNA + 2 tyr1_tRNA + 8 val1_tRNA + 9 val3_tRNA

2514. tl_elo_b0169_7_rib1
   1680 EF-G.GTP + 175 EF-Tu.GTP.ala1-tRNA + 91 EF-Tu.GTP.arg1-tRNA + 84 EF-Tu.GTP.asn1-tRNA + 119 EF-Tu.GTP.asp1-tRNA + 7 EF-Tu.GTP.cysT-tRNA + 49 EF-Tu.GTP.gln1-tRNA + 112 EF-Tu.GTP.glu1-tRNA + 119 EF-Tu.GTP.gly1-tRNA + 42 EF-Tu.GTP.hisR-tRNA + 98 EF-Tu.GTP.ile1-tRNA + 126 EF-Tu.GTP.leu1-tRNA + 21 EF-Tu.GTP.leuU-tRNA + 133 EF-Tu.GTP.lys1-tRNA + 49 EF-Tu.GTP.met1-tRNA + 84 EF-Tu.GTP.phe1-tRNA + 49 EF-Tu.GTP.pro1-tRNA + 21 EF-Tu.GTP.ser1-tRNA + 28 EF-Tu.GTP.ser2-tRNA + 28 EF-Tu.GTP.serV-tRNA + 42 EF-Tu.GTP.thr1-tRNA + 49 EF-Tu.GTP.thr2-tRNA + 21 EF-Tu.GTP.trpT-tRNA + 14 EF-Tu.GTP.tyr1-tRNA + 56 EF-Tu.GTP.val1-tRNA + 63 EF-Tu.GTP.val3-tRNA + 8400 mg2 + rib_ini_b0169_7 -> rib_70_elo1_b0169_7_cplx

2515. tl_elo_b0169_7_rib2
   1673 H2O + rib_70_elo1_b0169_7_cplx -> 1673 EF-G.GDP + 1673 EF-Tu.GDP + 175 ala1_tRNA + 91 arg1_tRNA + 84 asn1_tRNA + 119 asp1_tRNA + 7 cysT_tRNA + 7 fmet_tRNA + 49 gln1_tRNA + 105 glu1_tRNA + 119 gly1_tRNA + 3346 H+ + 42 hisR_tRNA + 98 ile1_tRNA + 126 leu1_tRNA + 21 leuU_tRNA + 133 lys1_tRNA + 49 met1_tRNA + 8400 mg2 + 84 phe1_tRNA + 3346 Phosphate + 49 pro1_tRNA + rib_70_elo2_b0169_7_cplx + 21 ser1_tRNA + 28 ser2_tRNA + 28 serV_tRNA + 42 thr1_tRNA + 49 thr2_tRNA + 21 trpT_tRNA + 14 tyr1_tRNA + 56 val1_tRNA + 63 val3_tRNA

2516. tl_elo_b0170_16_rib1
   4512 EF-G.GTP + 624 EF-Tu.GTP.ala1-tRNA + 144 EF-Tu.GTP.arg1-tRNA + 128 EF-Tu.GTP.asn1-tRNA + 224 EF-Tu.GTP.asp1-tRNA + 32 EF-Tu.GTP.cysT-tRNA + 160 EF-Tu.GTP.gln1-tRNA + 512 EF-Tu.GTP.glu1-tRNA + 384 EF-Tu.GTP.gly1-tRNA + 64 EF-Tu.GTP.hisR-tRNA + 304 EF-Tu.GTP.ile1-tRNA + 256 EF-Tu.GTP.leu1-tRNA + 448 EF-Tu.GTP.lys1-tRNA + 144 EF-Tu.GTP.met1-tRNA + 160 EF-Tu.GTP.phe1-tRNA + 48 EF-Tu.GTP.pro1-tRNA + 32 EF-Tu.GTP.proM-tRNA + 64 EF-Tu.GTP.ser1-tRNA + 64 EF-Tu.GTP.ser2-tRNA + 32 EF-Tu.GTP.serV-tRNA + 64 EF-Tu.GTP.thr1-tRNA + 112 EF-Tu.GTP.thr2-tRNA + 48 EF-Tu.GTP.tyr1-tRNA + 144 EF-Tu.GTP.val1-tRNA + 320 EF-Tu.GTP.val3-tRNA + 22560 mg2 + rib_ini_b0170_16 -> rib_70_elo1_b0170_16_cplx

2517. tl_elo_b0170_16_rib2
   4496 H2O + rib_70_elo1_b0170_16_cplx -> 4496 EF-G.GDP + 4496 EF-Tu.GDP + 624 ala1_tRNA + 144 arg1_tRNA + 128 asn1_tRNA + 224 asp1_tRNA + 32 cysT_tRNA + 16 fmet_tRNA + 160 gln1_tRNA + 512 glu1_tRNA + 384 gly1_tRNA + 8992 H+ + 64 hisR_tRNA + 304 ile1_tRNA + 256 leu1_tRNA + 448 lys1_tRNA + 144 met1_tRNA + 22560 mg2 + 160 phe1_tRNA + 8992 Phosphate + 48 pro1_tRNA + 32 proM_tRNA + rib_70_elo2_b0170_16_cplx + 64 ser1_tRNA + 48 ser2_tRNA + 32 serV_tRNA + 64 thr1_tRNA + 112 thr2_tRNA + 48 tyr1_tRNA + 144 val1_tRNA + 320 val3_tRNA

2518. tl_elo_b0170_1_rib1
   282 EF-G.GTP + 39 EF-Tu.GTP.ala1-tRNA + 9 EF-Tu.GTP.arg1-tRNA + 8 EF-Tu.GTP.asn1-tRNA + 14 EF-Tu.GTP.asp1-tRNA + 2 EF-Tu.GTP.cysT-tRNA + 10 EF-Tu.GTP.gln1-tRNA + 32 EF-Tu.GTP.glu1-tRNA + 24 EF-Tu.GTP.gly1-tRNA + 4 EF-Tu.GTP.hisR-tRNA + 19 EF-Tu.GTP.ile1-tRNA + 16 EF-Tu.GTP.leu1-tRNA + 28 EF-Tu.GTP.lys1-tRNA + 9 EF-Tu.GTP.met1-tRNA + 10 EF-Tu.GTP.phe1-tRNA + 3 EF-Tu.GTP.pro1-tRNA + 2 EF-Tu.GTP.proM-tRNA + 4 EF-Tu.GTP.ser1-tRNA + 4 EF-Tu.GTP.ser2-tRNA + 2 EF-Tu.GTP.serV-tRNA + 4 EF-Tu.GTP.thr1-tRNA + 7 EF-Tu.GTP.thr2-tRNA + 3 EF-Tu.GTP.tyr1-tRNA + 9 EF-Tu.GTP.val1-tRNA + 20 EF-Tu.GTP.val3-tRNA + 1410 mg2 + rib_ini_b0170_1 -> rib_70_elo1_b0170_1_cplx

2519. tl_elo_b0170_1_rib2
   281 H2O + rib_70_elo1_b0170_1_cplx -> 281 EF-G.GDP + 281 EF-Tu.GDP + 39 ala1_tRNA + 9 arg1_tRNA + 8 asn1_tRNA + 14 asp1_tRNA + 2 cysT_tRNA + fmet_tRNA + 10 gln1_tRNA + 32 glu1_tRNA + 24 gly1_tRNA + 562 H+ + 4 hisR_tRNA + 19 ile1_tRNA + 16 leu1_tRNA + 28 lys1_tRNA + 9 met1_tRNA + 1410 mg2 + 10 phe1_tRNA + 562 Phosphate + 3 pro1_tRNA + 2 proM_tRNA + rib_70_elo2_b0170_1_cplx + 4 ser1_tRNA + 3 ser2_tRNA + 2 serV_tRNA + 4 thr1_tRNA + 7 thr2_tRNA + 3 tyr1_tRNA + 9 val1_tRNA + 20 val3_tRNA

2520. tl_elo_b0170_8_rib1
   2256 EF-G.GTP + 312 EF-Tu.GTP.ala1-tRNA + 72 EF-Tu.GTP.arg1-tRNA + 64 EF-Tu.GTP.asn1-tRNA + 112 EF-Tu.GTP.asp1-tRNA + 16 EF-Tu.GTP.cysT-tRNA + 80 EF-Tu.GTP.gln1-tRNA + 256 EF-Tu.GTP.glu1-tRNA + 192 EF-Tu.GTP.gly1-tRNA + 32 EF-Tu.GTP.hisR-tRNA + 152 EF-Tu.GTP.ile1-tRNA + 128 EF-Tu.GTP.leu1-tRNA + 224 EF-Tu.GTP.lys1-tRNA + 72 EF-Tu.GTP.met1-tRNA + 80 EF-Tu.GTP.phe1-tRNA + 24 EF-Tu.GTP.pro1-tRNA + 16 EF-Tu.GTP.proM-tRNA + 32 EF-Tu.GTP.ser1-tRNA + 32 EF-Tu.GTP.ser2-tRNA + 16 EF-Tu.GTP.serV-tRNA + 32 EF-Tu.GTP.thr1-tRNA + 56 EF-Tu.GTP.thr2-tRNA + 24 EF-Tu.GTP.tyr1-tRNA + 72 EF-Tu.GTP.val1-tRNA + 160 EF-Tu.GTP.val3-tRNA + 11280 mg2 + rib_ini_b0170_8 -> rib_70_elo1_b0170_8_cplx

2521. tl_elo_b0170_8_rib2
   2248 H2O + rib_70_elo1_b0170_8_cplx -> 2248 EF-G.GDP + 2248 EF-Tu.GDP + 312 ala1_tRNA + 72 arg1_tRNA + 64 asn1_tRNA + 112 asp1_tRNA + 16 cysT_tRNA + 8 fmet_tRNA + 80 gln1_tRNA + 256 glu1_tRNA + 192 gly1_tRNA + 4496 H+ + 32 hisR_tRNA + 152 ile1_tRNA + 128 leu1_tRNA + 224 lys1_tRNA + 72 met1_tRNA + 11280 mg2 + 80 phe1_tRNA + 4496 Phosphate + 24 pro1_tRNA + 16 proM_tRNA + rib_70_elo2_b0170_8_cplx + 32 ser1_tRNA + 24 ser2_tRNA + 16 serV_tRNA + 32 thr1_tRNA + 56 thr2_tRNA + 24 tyr1_tRNA + 72 val1_tRNA + 160 val3_tRNA

2522. tl_elo_b0172_10_rib1
   1840 EF-G.GTP + 180 EF-Tu.GTP.ala1-tRNA + 10 EF-Tu.GTP.ala2-tRNA + 160 EF-Tu.GTP.arg1-tRNA + 10 EF-Tu.GTP.argU-tRNA + 50 EF-Tu.GTP.asn1-tRNA + 190 EF-Tu.GTP.asp1-tRNA + 10 EF-Tu.GTP.cysT-tRNA + 40 EF-Tu.GTP.gln1-tRNA + 20 EF-Tu.GTP.gln2-tRNA + 140 EF-Tu.GTP.glu1-tRNA + 60 EF-Tu.GTP.gly1-tRNA + 110 EF-Tu.GTP.ile1-tRNA + 10 EF-Tu.GTP.ile2-tRNA + 130 EF-Tu.GTP.leu1-tRNA + 10 EF-Tu.GTP.leu2-tRNA + 10 EF-Tu.GTP.leuU-tRNA + 160 EF-Tu.GTP.lys1-tRNA + 40 EF-Tu.GTP.met1-tRNA + 30 EF-Tu.GTP.phe1-tRNA + 70 EF-Tu.GTP.pro1-tRNA + 10 EF-Tu.GTP.proL-tRNA + 20 EF-Tu.GTP.ser1-tRNA + 40 EF-Tu.GTP.ser2-tRNA + 10 EF-Tu.GTP.serT-tRNA + 60 EF-Tu.GTP.serV-tRNA + 20 EF-Tu.GTP.thr1-tRNA + 10 EF-Tu.GTP.thr2-tRNA + 50 EF-Tu.GTP.thr3-tRNA + 10 EF-Tu.GTP.thrU-tRNA + 20 EF-Tu.GTP.tyr1-tRNA + 100 EF-Tu.GTP.val1-tRNA + 10 EF-Tu.GTP.val2-tRNA + 40 EF-Tu.GTP.val3-tRNA + 9200 mg2 + rib_ini_b0172_10 -> rib_70_elo1_b0172_10_cplx

2523. tl_elo_b0172_10_rib2
   1830 H2O + rib_70_elo1_b0172_10_cplx -> 1830 EF-G.GDP + 1830 EF-Tu.GDP + 180 ala1_tRNA + 10 ala2_tRNA + 160 arg1_tRNA + 10 argU_tRNA + 50 asn1_tRNA + 190 asp1_tRNA + 10 cysT_tRNA + 10 fmet_tRNA + 40 gln1_tRNA + 20 gln2_tRNA + 140 glu1_tRNA + 60 gly1_tRNA + 3660 H+ + 110 ile1_tRNA + 10 ile2_tRNA + 130 leu1_tRNA + 10 leu2_tRNA + 10 leuU_tRNA + 160 lys1_tRNA + 40 met1_tRNA + 9200 mg2 + 20 phe1_tRNA + 3660 Phosphate + 70 pro1_tRNA + 10 proL_tRNA + rib_70_elo2_b0172_10_cplx + 20 ser1_tRNA + 40 ser2_tRNA + 10 serT_tRNA + 60 serV_tRNA + 20 thr1_tRNA + 10 thr2_tRNA + 50 thr3_tRNA + 10 thrU_tRNA + 20 tyr1_tRNA + 100 val1_tRNA + 10 val2_tRNA + 40 val3_tRNA

2524. tl_elo_b0172_1_rib1
   184 EF-G.GTP + 18 EF-Tu.GTP.ala1-tRNA + EF-Tu.GTP.ala2-tRNA + 16 EF-Tu.GTP.arg1-tRNA + EF-Tu.GTP.argU-tRNA + 5 EF-Tu.GTP.asn1-tRNA + 19 EF-Tu.GTP.asp1-tRNA + EF-Tu.GTP.cysT-tRNA + 4 EF-Tu.GTP.gln1-tRNA + 2 EF-Tu.GTP.gln2-tRNA + 14 EF-Tu.GTP.glu1-tRNA + 6 EF-Tu.GTP.gly1-tRNA + 11 EF-Tu.GTP.ile1-tRNA + EF-Tu.GTP.ile2-tRNA + 13 EF-Tu.GTP.leu1-tRNA + EF-Tu.GTP.leu2-tRNA + EF-Tu.GTP.leuU-tRNA + 16 EF-Tu.GTP.lys1-tRNA + 4 EF-Tu.GTP.met1-tRNA + 3 EF-Tu.GTP.phe1-tRNA + 7 EF-Tu.GTP.pro1-tRNA + EF-Tu.GTP.proL-tRNA + 2 EF-Tu.GTP.ser1-tRNA + 4 EF-Tu.GTP.ser2-tRNA + EF-Tu.GTP.serT-tRNA + 6 EF-Tu.GTP.serV-tRNA + 2 EF-Tu.GTP.thr1-tRNA + EF-Tu.GTP.thr2-tRNA + 5 EF-Tu.GTP.thr3-tRNA + EF-Tu.GTP.thrU-tRNA + 2 EF-Tu.GTP.tyr1-tRNA + 10 EF-Tu.GTP.val1-tRNA + EF-Tu.GTP.val2-tRNA + 4 EF-Tu.GTP.val3-tRNA + 920 mg2 + rib_ini_b0172_1 -> rib_70_elo1_b0172_1_cplx

2525. tl_elo_b0172_1_rib2
   183 H2O + rib_70_elo1_b0172_1_cplx -> 183 EF-G.GDP + 183 EF-Tu.GDP + 18 ala1_tRNA + ala2_tRNA + 16 arg1_tRNA + argU_tRNA + 5 asn1_tRNA + 19 asp1_tRNA + cysT_tRNA + fmet_tRNA + 4 gln1_tRNA + 2 gln2_tRNA + 14 glu1_tRNA + 6 gly1_tRNA + 366 H+ + 11 ile1_tRNA + ile2_tRNA + 13 leu1_tRNA + leu2_tRNA + leuU_tRNA + 16 lys1_tRNA + 4 met1_tRNA + 920 mg2 + 2 phe1_tRNA + 366 Phosphate + 7 pro1_tRNA + proL_tRNA + rib_70_elo2_b0172_1_cplx + 2 ser1_tRNA + 4 ser2_tRNA + serT_tRNA + 6 serV_tRNA + 2 thr1_tRNA + thr2_tRNA + 5 thr3_tRNA + thrU_tRNA + 2 tyr1_tRNA + 10 val1_tRNA + val2_tRNA + 4 val3_tRNA

2526. tl_elo_b0172_5_rib1
   920 EF-G.GTP + 90 EF-Tu.GTP.ala1-tRNA + 5 EF-Tu.GTP.ala2-tRNA + 80 EF-Tu.GTP.arg1-tRNA + 5 EF-Tu.GTP.argU-tRNA + 25 EF-Tu.GTP.asn1-tRNA + 95 EF-Tu.GTP.asp1-tRNA + 5 EF-Tu.GTP.cysT-tRNA + 20 EF-Tu.GTP.gln1-tRNA + 10 EF-Tu.GTP.gln2-tRNA + 70 EF-Tu.GTP.glu1-tRNA + 30 EF-Tu.GTP.gly1-tRNA + 55 EF-Tu.GTP.ile1-tRNA + 5 EF-Tu.GTP.ile2-tRNA + 65 EF-Tu.GTP.leu1-tRNA + 5 EF-Tu.GTP.leu2-tRNA + 5 EF-Tu.GTP.leuU-tRNA + 80 EF-Tu.GTP.lys1-tRNA + 20 EF-Tu.GTP.met1-tRNA + 15 EF-Tu.GTP.phe1-tRNA + 35 EF-Tu.GTP.pro1-tRNA + 5 EF-Tu.GTP.proL-tRNA + 10 EF-Tu.GTP.ser1-tRNA + 20 EF-Tu.GTP.ser2-tRNA + 5 EF-Tu.GTP.serT-tRNA + 30 EF-Tu.GTP.serV-tRNA + 10 EF-Tu.GTP.thr1-tRNA + 5 EF-Tu.GTP.thr2-tRNA + 25 EF-Tu.GTP.thr3-tRNA + 5 EF-Tu.GTP.thrU-tRNA + 10 EF-Tu.GTP.tyr1-tRNA + 50 EF-Tu.GTP.val1-tRNA + 5 EF-Tu.GTP.val2-tRNA + 20 EF-Tu.GTP.val3-tRNA + 4600 mg2 + rib_ini_b0172_5 -> rib_70_elo1_b0172_5_cplx

2527. tl_elo_b0172_5_rib2
   915 H2O + rib_70_elo1_b0172_5_cplx -> 915 EF-G.GDP + 915 EF-Tu.GDP + 90 ala1_tRNA + 5 ala2_tRNA + 80 arg1_tRNA + 5 argU_tRNA + 25 asn1_tRNA + 95 asp1_tRNA + 5 cysT_tRNA + 5 fmet_tRNA + 20 gln1_tRNA + 10 gln2_tRNA + 70 glu1_tRNA + 30 gly1_tRNA + 1830 H+ + 55 ile1_tRNA + 5 ile2_tRNA + 65 leu1_tRNA + 5 leu2_tRNA + 5 leuU_tRNA + 80 lys1_tRNA + 20 met1_tRNA + 4600 mg2 + 10 phe1_tRNA + 1830 Phosphate + 35 pro1_tRNA + 5 proL_tRNA + rib_70_elo2_b0172_5_cplx + 10 ser1_tRNA + 20 ser2_tRNA + 5 serT_tRNA + 30 serV_tRNA + 10 thr1_tRNA + 5 thr2_tRNA + 25 thr3_tRNA + 5 thrU_tRNA + 10 tyr1_tRNA + 50 val1_tRNA + 5 val2_tRNA + 20 val3_tRNA

2528. tl_elo_b0188_12_rib1
   5172 EF-G.GTP + 408 EF-Tu.GTP.ala1-tRNA + 168 EF-Tu.GTP.ala2-tRNA + 348 EF-Tu.GTP.arg1-tRNA + 12 EF-Tu.GTP.argU-tRNA + 12 EF-Tu.GTP.argW-tRNA + 60 EF-Tu.GTP.argX-tRNA + 132 EF-Tu.GTP.asn1-tRNA + 216 EF-Tu.GTP.asp1-tRNA + 72 EF-Tu.GTP.cysT-tRNA + 252 EF-Tu.GTP.gln1-tRNA + 156 EF-Tu.GTP.gln2-tRNA + 324 EF-Tu.GTP.glu1-tRNA + 180 EF-Tu.GTP.gly1-tRNA + 72 EF-Tu.GTP.glyT-tRNA + 108 EF-Tu.GTP.glyU-tRNA + 108 EF-Tu.GTP.hisR-tRNA + 192 EF-Tu.GTP.ile1-tRNA + 336 EF-Tu.GTP.leu1-tRNA + 96 EF-Tu.GTP.leu2-tRNA + 168 EF-Tu.GTP.leuU-tRNA + 36 EF-Tu.GTP.leuW-tRNA + 72 EF-Tu.GTP.leuZ-tRNA + 84 EF-Tu.GTP.lys1-tRNA + 48 EF-Tu.GTP.met1-tRNA + 132 EF-Tu.GTP.phe1-tRNA + 156 EF-Tu.GTP.pro1-tRNA + 36 EF-Tu.GTP.pro2-tRNA + 24 EF-Tu.GTP.proL-tRNA + 36 EF-Tu.GTP.proM-tRNA + 36 EF-Tu.GTP.ser1-tRNA + 48 EF-Tu.GTP.ser3-tRNA + 36 EF-Tu.GTP.serT-tRNA + 144 EF-Tu.GTP.serV-tRNA + 84 EF-Tu.GTP.thr1-tRNA + 144 EF-Tu.GTP.thr3-tRNA + 12 EF-Tu.GTP.thrU-tRNA + 180 EF-Tu.GTP.trpT-tRNA + 60 EF-Tu.GTP.tyr1-tRNA + 252 EF-Tu.GTP.val1-tRNA + 108 EF-Tu.GTP.val2-tRNA + 24 EF-Tu.GTP.val3-tRNA + 25860 mg2 + rib_ini_b0188_12 -> rib_70_elo1_b0188_12_cplx

2529. tl_elo_b0188_12_rib2
   5160 H2O + rib_70_elo1_b0188_12_cplx -> 5160 EF-G.GDP + 5160 EF-Tu.GDP + 408 ala1_tRNA + 168 ala2_tRNA + 348 arg1_tRNA + 12 argU_tRNA + 12 argW_tRNA + 60 argX_tRNA + 132 asn1_tRNA + 216 asp1_tRNA + 72 cysT_tRNA + 12 fmet_tRNA + 252 gln1_tRNA + 156 gln2_tRNA + 324 glu1_tRNA + 180 gly1_tRNA + 72 glyT_tRNA + 108 glyU_tRNA + 10320 H+ + 108 hisR_tRNA + 192 ile1_tRNA + 336 leu1_tRNA + 96 leu2_tRNA + 168 leuU_tRNA + 36 leuW_tRNA + 72 leuZ_tRNA + 84 lys1_tRNA + 48 met1_tRNA + 25860 mg2 + 132 phe1_tRNA + 10320 Phosphate + 156 pro1_tRNA + 36 pro2_tRNA + 24 proL_tRNA + 36 proM_tRNA + rib_70_elo2_b0188_12_cplx + 36 ser1_tRNA + 48 ser3_tRNA + 36 serT_tRNA + 132 serV_tRNA + 84 thr1_tRNA + 144 thr3_tRNA + 12 thrU_tRNA + 180 trpT_tRNA + 60 tyr1_tRNA + 252 val1_tRNA + 108 val2_tRNA + 24 val3_tRNA

2530. tl_elo_b0188_1_rib1
   431 EF-G.GTP + 34 EF-Tu.GTP.ala1-tRNA + 14 EF-Tu.GTP.ala2-tRNA + 29 EF-Tu.GTP.arg1-tRNA + EF-Tu.GTP.argU-tRNA + EF-Tu.GTP.argW-tRNA + 5 EF-Tu.GTP.argX-tRNA + 11 EF-Tu.GTP.asn1-tRNA + 18 EF-Tu.GTP.asp1-tRNA + 6 EF-Tu.GTP.cysT-tRNA + 21 EF-Tu.GTP.gln1-tRNA + 13 EF-Tu.GTP.gln2-tRNA + 27 EF-Tu.GTP.glu1-tRNA + 15 EF-Tu.GTP.gly1-tRNA + 6 EF-Tu.GTP.glyT-tRNA + 9 EF-Tu.GTP.glyU-tRNA + 9 EF-Tu.GTP.hisR-tRNA + 16 EF-Tu.GTP.ile1-tRNA + 28 EF-Tu.GTP.leu1-tRNA + 8 EF-Tu.GTP.leu2-tRNA + 14 EF-Tu.GTP.leuU-tRNA + 3 EF-Tu.GTP.leuW-tRNA + 6 EF-Tu.GTP.leuZ-tRNA + 7 EF-Tu.GTP.lys1-tRNA + 4 EF-Tu.GTP.met1-tRNA + 11 EF-Tu.GTP.phe1-tRNA + 13 EF-Tu.GTP.pro1-tRNA + 3 EF-Tu.GTP.pro2-tRNA + 2 EF-Tu.GTP.proL-tRNA + 3 EF-Tu.GTP.proM-tRNA + 3 EF-Tu.GTP.ser1-tRNA + 4 EF-Tu.GTP.ser3-tRNA + 3 EF-Tu.GTP.serT-tRNA + 12 EF-Tu.GTP.serV-tRNA + 7 EF-Tu.GTP.thr1-tRNA + 12 EF-Tu.GTP.thr3-tRNA + EF-Tu.GTP.thrU-tRNA + 15 EF-Tu.GTP.trpT-tRNA + 5 EF-Tu.GTP.tyr1-tRNA + 21 EF-Tu.GTP.val1-tRNA + 9 EF-Tu.GTP.val2-tRNA + 2 EF-Tu.GTP.val3-tRNA + 2155 mg2 + rib_ini_b0188_1 -> rib_70_elo1_b0188_1_cplx

2531. tl_elo_b0188_1_rib2
   430 H2O + rib_70_elo1_b0188_1_cplx -> 430 EF-G.GDP + 430 EF-Tu.GDP + 34 ala1_tRNA + 14 ala2_tRNA + 29 arg1_tRNA + argU_tRNA + argW_tRNA + 5 argX_tRNA + 11 asn1_tRNA + 18 asp1_tRNA + 6 cysT_tRNA + fmet_tRNA + 21 gln1_tRNA + 13 gln2_tRNA + 27 glu1_tRNA + 15 gly1_tRNA + 6 glyT_tRNA + 9 glyU_tRNA + 860 H+ + 9 hisR_tRNA + 16 ile1_tRNA + 28 leu1_tRNA + 8 leu2_tRNA + 14 leuU_tRNA + 3 leuW_tRNA + 6 leuZ_tRNA + 7 lys1_tRNA + 4 met1_tRNA + 2155 mg2 + 11 phe1_tRNA + 860 Phosphate + 13 pro1_tRNA + 3 pro2_tRNA + 2 proL_tRNA + 3 proM_tRNA + rib_70_elo2_b0188_1_cplx + 3 ser1_tRNA + 4 ser3_tRNA + 3 serT_tRNA + 11 serV_tRNA + 7 thr1_tRNA + 12 thr3_tRNA + thrU_tRNA + 15 trpT_tRNA + 5 tyr1_tRNA + 21 val1_tRNA + 9 val2_tRNA + 2 val3_tRNA

2532. tl_elo_b0188_25_rib1
   10775 EF-G.GTP + 850 EF-Tu.GTP.ala1-tRNA + 350 EF-Tu.GTP.ala2-tRNA + 725 EF-Tu.GTP.arg1-tRNA + 25 EF-Tu.GTP.argU-tRNA + 25 EF-Tu.GTP.argW-tRNA + 125 EF-Tu.GTP.argX-tRNA + 275 EF-Tu.GTP.asn1-tRNA + 450 EF-Tu.GTP.asp1-tRNA + 150 EF-Tu.GTP.cysT-tRNA + 525 EF-Tu.GTP.gln1-tRNA + 325 EF-Tu.GTP.gln2-tRNA + 675 EF-Tu.GTP.glu1-tRNA + 375 EF-Tu.GTP.gly1-tRNA + 150 EF-Tu.GTP.glyT-tRNA + 225 EF-Tu.GTP.glyU-tRNA + 225 EF-Tu.GTP.hisR-tRNA + 400 EF-Tu.GTP.ile1-tRNA + 700 EF-Tu.GTP.leu1-tRNA + 200 EF-Tu.GTP.leu2-tRNA + 350 EF-Tu.GTP.leuU-tRNA + 75 EF-Tu.GTP.leuW-tRNA + 150 EF-Tu.GTP.leuZ-tRNA + 175 EF-Tu.GTP.lys1-tRNA + 100 EF-Tu.GTP.met1-tRNA + 275 EF-Tu.GTP.phe1-tRNA + 325 EF-Tu.GTP.pro1-tRNA + 75 EF-Tu.GTP.pro2-tRNA + 50 EF-Tu.GTP.proL-tRNA + 75 EF-Tu.GTP.proM-tRNA + 75 EF-Tu.GTP.ser1-tRNA + 100 EF-Tu.GTP.ser3-tRNA + 75 EF-Tu.GTP.serT-tRNA + 300 EF-Tu.GTP.serV-tRNA + 175 EF-Tu.GTP.thr1-tRNA + 300 EF-Tu.GTP.thr3-tRNA + 25 EF-Tu.GTP.thrU-tRNA + 375 EF-Tu.GTP.trpT-tRNA + 125 EF-Tu.GTP.tyr1-tRNA + 525 EF-Tu.GTP.val1-tRNA + 225 EF-Tu.GTP.val2-tRNA + 50 EF-Tu.GTP.val3-tRNA + 53875 mg2 + rib_ini_b0188_25 -> rib_70_elo1_b0188_25_cplx

2533. tl_elo_b0188_25_rib2
   10750 H2O + rib_70_elo1_b0188_25_cplx -> 10750 EF-G.GDP + 10750 EF-Tu.GDP + 850 ala1_tRNA + 350 ala2_tRNA + 725 arg1_tRNA + 25 argU_tRNA + 25 argW_tRNA + 125 argX_tRNA + 275 asn1_tRNA + 450 asp1_tRNA + 150 cysT_tRNA + 25 fmet_tRNA + 525 gln1_tRNA + 325 gln2_tRNA + 675 glu1_tRNA + 375 gly1_tRNA + 150 glyT_tRNA + 225 glyU_tRNA + 21500 H+ + 225 hisR_tRNA + 400 ile1_tRNA + 700 leu1_tRNA + 200 leu2_tRNA + 350 leuU_tRNA + 75 leuW_tRNA + 150 leuZ_tRNA + 175 lys1_tRNA + 100 met1_tRNA + 53875 mg2 + 275 phe1_tRNA + 21500 Phosphate + 325 pro1_tRNA + 75 pro2_tRNA + 50 proL_tRNA + 75 proM_tRNA + rib_70_elo2_b0188_25_cplx + 75 ser1_tRNA + 100 ser3_tRNA + 75 serT_tRNA + 275 serV_tRNA + 175 thr1_tRNA + 300 thr3_tRNA + 25 thrU_tRNA + 375 trpT_tRNA + 125 tyr1_tRNA + 525 val1_tRNA + 225 val2_tRNA + 50 val3_tRNA